1367477.3 (emmamglass/ProbioticsAndWomensHealth): D-Glutamine and D-glutamate metabolism
Organism: Bacillus infantis NRRL B-14911
4 reactions and 5 genes.
The model file names no subsystems; reactions are grouped by the subsystem or pathway that their identifiers have in BiGG, VMH, KEGG or MetaCyc, so a group may be only a fragment of its pathway.
The model names genes by KEGG entries, such as bif:N288_01985. These are probably homologs, not this organism's own genes.

reaction | equation | compartment | EC | gene rule | PMID
D-Glutamine amidohydrolase | H2O + D-Glutamine -> D-Glutamate + NH3 | cytosol | 3.5.1.2, 3.5.1.35, 3.5.1.38 | bif:N288_01985 or hht:F506_08165 | -
Glutamate Racemase | L-Glutamate <-> D-Glutamate | cytosol | 5.1.1.3 | bif:N288_19330 | -
UDP-N-acetylmuramoyl-L-alanine:D-glutamate ligase(ADP-forming) | UDP-N-acetylmuramoyl-L-alanine + ATP + D-Glutamate -> UDP-N-acetylmuramoyl-L-alanyl-D-glutamate + ADP + Phosphate + H+ | cytosol | 6.3.2.9 | bif:N288_09190 | -
UDP-N-acetylmuramate:L-alanine ligase (ADP-forming) | ATP + L-Alanine + UDP-MurNAc -> ADP + Phosphate + H+ + UDP-N-acetylmuramoyl-L-alanine | cytosol | 6.3.2.8 | bif:N288_19955 | -